Terpenoid backbone biosynthesis in Bacteroides clarus YIT 12056
Subsystem of AGORA 1.03 Bacteroides clarus YIT 12056, a genome-scale metabolic model of Bacteroides clarus YIT 12056. It holds 14 reactions and 11 genes.

reaction | equation | compartment | EC | gene rule | PMID
1-deoxy-D-xylulose 5-phosphate synthase | Glyceraldehyde 3-phosphate + H+ + pyruvate -> CO2 + 1-deoxy-D-xylulose 5-phosphate | cytosol | 2.2.1.7 | 762984.3.peg.1021 or 762984.3.peg.2759 | -
1-deoxy-D-xylulose reductoisomerase, reversible | 1-deoxy-D-xylulose 5-phosphate + H+ + NADPH <-> 2-C-methyl-D-erythritol 4-phosphate + NADP+ | cytosol | - | g.3280.peg.2575 | -
2-C-methyl-D-erythritol 4-phosphate cytidylyltransferase | 2-C-methyl-D-erythritol 4-phosphate + CTP + H+ -> 4-(cytidine 5-diphospho)-2-C-methyl-D-erythritol + Diphosphate | cytosol | 2.7.7.60 | g.3280.peg.381 or g.3280.peg.1997 | -
4-(cytidine 5-diphospho)-2-C-methyl-D-erythritol kinase | 4-(cytidine 5-diphospho)-2-C-methyl-D-erythritol + ATP -> 2-phospho-4-(cytidine 5-diphospho)-2-C-methyl-D-erythritol + ADP + H+ | cytosol | 2.7.1.148 | g.3280.peg.2691 | -
2-C-methyl-D-erythritol 2,4-cyclodiphosphate synthase | 2-phospho-4-(cytidine 5-diphospho)-2-C-methyl-D-erythritol -> 2-C-methyl-D-erythritol 2,4-cyclodiphosphate + CMP | cytosol | 4.6.1.12 | g.3280.peg.1922 | -
2C-methyl-D-erythritol 2,4 cyclodiphosphate dehydratase | 2-C-methyl-D-erythritol 2,4-cyclodiphosphate + NADH -> 1-hydroxy-2-methyl-2-(E)-butenyl 4-diphosphate + H2O + NAD+ | cytosol | - | g.3280.peg.1575 | -
1-hydroxy-2-methyl-2-(E)-butenyl 4-diphosphate reductase (dmpp) | 1-hydroxy-2-methyl-2-(E)-butenyl 4-diphosphate + H+ + NADH -> Dimethylallyl diphosphate + H2O + NAD+ | cytosol | 1.17.1.2 | g.3280.peg.2331 | -
4-hydroxy-3-methylbut-2-enyl diphosphate reductase (NADP), reversible | 1-hydroxy-2-methyl-2-(E)-butenyl 4-diphosphate + H+ + NADPH <-> Dimethylallyl diphosphate + H2O + NADP+ | cytosol | - | g.3280.peg.2331 | -
1-hydroxy-2-methyl-2-(E)-butenyl 4-diphosphate reductase (ipdp) | 1-hydroxy-2-methyl-2-(E)-butenyl 4-diphosphate + H+ + NADH -> H2O + Isopentenyl diphosphate + NAD+ | cytosol | 1.17.1.2 | g.3280.peg.2331 | -
geranylgeranyltranstransferase | 2-trans,6-trans,10-trans-geranylgeranyl diphosphate(3-) + Isopentenyl diphosphate -> all-trans-Pentaprenyl diphosphate + Diphosphate | cytosol | 2.5.1.81 | g.3280.peg.201 or g.3280.peg.2386 | -
trans-pentaprenyltranstransferase | Isopentenyl diphosphate + all-trans-Pentaprenyl diphosphate -> all-trans-Hexaprenyl diphosphate + Diphosphate | cytosol | 2.5.1.- | g.3280.peg.201 or g.3280.peg.2386 | -
trans-hexaprenyltranstransferase | all-trans-Hexaprenyl diphosphate + Isopentenyl diphosphate -> all-trans-Heptaprenyl diphosphate + Diphosphate | cytosol | 2.5.1.- | g.3280.peg.201 or g.3280.peg.2386 | -
all-trans-Heptaprenyltransferase | all-trans-Heptaprenyl diphosphate + Isopentenyl diphosphate -> all-trans-Octaprenyl diphosphate + Diphosphate | cytosol | - | g.3280.peg.2386 or g.3280.peg.201 | -
isopentenyl-diphosphateNAD(P)+ oxidoreductase | 1-hydroxy-2-methyl-2-(E)-butenyl 4-diphosphate + H+ + NADPH -> H2O + Isopentenyl diphosphate + NADP+ | cytosol | - | g.3280.peg.2331 | -

Genes: g.3280.peg.2691, g.3280.peg.2331, g.3280.peg.2575, 762984.3.peg.1021, 762984.3.peg.2759, g.3280.peg.201, g.3280.peg.2386, g.3280.peg.1575, g.3280.peg.1922, g.3280.peg.381, g.3280.peg.1997